Pathway: Carbapenem biosynthesis - Pseudomonas putida NBRC 14164
KEGG pathway ppun00332
Organism: Pseudomonas putida NBRC 14164 (Prokaryotes > Bacteria > other Gammaproteobacteria > Pseudomonas)
The steps and any description are KEGG's general ones. This genome's genes are matched to them by orthology.
Class: Metabolism > Biosynthesis of other secondary metabolites

Carbapenems are broad-spectrum beta-lactam antibiotics, which are often considered as the antibiotics of last resort. A naturally occurring carbapenem, thienamycin, was first discovered in Streptomyces cattleya. This diagram shows how a simple carbapenem, carbapenem-3-carboxylate, is synthesized from malonyl-CoA and pyrroline-5-carboxylate. For structurally complex carbapenems, such as thienamycin, olivanic acid, epi-thienamycin and carbapenems of the OA-6129 group, uncertainty remains about the mechanism and timing for the inversion of the C-5 carbapenam bridgehead, the desaturation of the C-2/C-3 bond and the attachment of the C-2 and C-6 side chains.

Reactions:
L-Glutamate => L-Glutamyl 5-phosphate. ATP + L-Glutamate <=> ADP + L-Glutamyl 5-phosphate (R00239, EC 2.7.2.11). Catalysed by glutamate 5-kinase: proB (PP4_45840).
L-Glutamyl 5-phosphate => L-Glutamate 5-semialdehyde. L-Glutamate 5-semialdehyde + Orthophosphate + NADP+ <=> L-Glutamyl 5-phosphate + NADPH + H+ (R03313, EC 1.2.1.41). Catalysed by glutamate-5-semialdehyde dehydrogenase: proA (PP4_48780).
